One subsystem of Listeria_grayi_DSM_20601 (opencobra/cobratoolbox), a genome-scale metabolic model of Listeria grayi DSM 20601: 18 reactions and 15 genes.

- 8 H2O + starch, structure 1 (1,6-{7[1,4-Glc], 4[1,4-Glc]}) -> 8 D-glucose + starch, structure 2 (1,6-{2[1,4-Glc], [1,4-Glc]}) in the extracellular space. alpha-amylase, extracellular (strch1 -> strch2), no gene assigned.
- H2O + starch, structure 2 (1,6-{2[1,4-Glc], [1,4-Glc]}) -> D-glucose + Maltose in the extracellular space. oligo-1,6-glucosidase (strch2 ->strch3), extracellular, no gene assigned.
- H2O + cellobiose -> 2 D-glucose in the cytosol. 1,4-beta-D-Glucan glucohydrolase (EC 3.2.1.21, 3.2.1.74), encoded by (525367.9.peg.1165 and 525367.9.peg.1169) or 525367.9.peg.1177 or 525367.9.peg.1369 or 525367.9.peg.1408 or 525367.9.peg.1502 or 525367.9.peg.1909 or 525367.9.peg.1956 or 525367.9.peg.2428.
- H2O + alpha-Methyl-D-glucoside <-> D-glucose + methanol in the cytosol. beta-glucosidase (methyl-alpha-D-glucoside), encoded by (525367.9.peg.1165 and 525367.9.peg.1169) or 525367.9.peg.1177 or 525367.9.peg.1369 or 525367.9.peg.1408 or 525367.9.peg.1502 or 525367.9.peg.1909 or 525367.9.peg.1956 or 525367.9.peg.2428.
- H2O + beta-Methylglucoside <-> D-glucose + methanol in the cytosol. beta-glucosidase, encoded by (525367.9.peg.1165 and 525367.9.peg.1169) or 525367.9.peg.1177 or 525367.9.peg.1369 or 525367.9.peg.1408 or 525367.9.peg.1502 or 525367.9.peg.1909 or 525367.9.peg.1956 or 525367.9.peg.2428.
- phosphate + Maltose <-> D-glucose + beta D-Glucose 1-phosphate in the cytosol. Maltose phosphorylase, encoded by 525367.9.peg.1250.
- phosphate + Trehalose <-> D-glucose + beta D-Glucose 1-phosphate in the cytosol. alpha,alpha-Trehalose:orthophosphate beta-D-glucosyltransferase, encoded by 525367.9.peg.1250.
- H2O + cellobiose <-> 2 beta D-glucose in the cytosol. 1,4-beta-D-Glucan glucohydrolase, reversible, encoded by (525367.9.peg.1165 and 525367.9.peg.1169) or 525367.9.peg.1177 or 525367.9.peg.1369 or 525367.9.peg.1408 or 525367.9.peg.1502 or 525367.9.peg.1909 or 525367.9.peg.1956 or 525367.9.peg.2428.
- 5 H2O + Dextrin -> 6 D-glucose in the cytosol. Maltodextrin glucosidase (dextrin), encoded by 525367.9.peg.1244 or 525367.9.peg.1251.
- H2O + Isomaltose, Brachiose -> 2 D-glucose in the cytosol. Isomaltose 6-alpha-D-glucanohydrolase, encoded by 525367.9.peg.1244 or 525367.9.peg.1251.
- H2O + maltoheptaose -> D-glucose + Maltohexaose in the cytosol. Maltodextrin glucosidase (maltoheptaose) (EC 3.2.1.20), encoded by 525367.9.peg.1244 or 525367.9.peg.1251.
- H2O + Maltohexaose -> D-glucose + maltopentaose in the cytosol. Maltodextrin glucosidase (maltohexaose) (EC 3.2.1.20), encoded by 525367.9.peg.1244 or 525367.9.peg.1251.
- H2O + maltopentaose -> D-glucose + Maltotetraose in the cytosol. Maltodextrin glucosidase (maltopentaose) (EC 3.2.1.20, 3.2.1.74), encoded by 525367.9.peg.1244 or 525367.9.peg.1251.
- H2O + Maltotetraose -> D-glucose + maltotriose in the cytosol. Maltodextrin glucosidase (maltotetraose), encoded by 525367.9.peg.1244 or 525367.9.peg.1251.
- H2O + maltotriose -> D-glucose + Maltose in the cytosol. Maltodextrin glucosidase (maltotriose) (EC 3.2.1.20), encoded by 525367.9.peg.1244 or 525367.9.peg.1251.
- H2O + Maltose -> 2 D-glucose in the cytosol. alpha-glucosidase (EC 3.2.1.20), encoded by 525367.9.peg.1244 or 525367.9.peg.1251 or 525367.9.peg.1654.
- Acetyl-CoA + Maltose <-> CoA + Acetyl-maltose in the cytosol. maltose O-acetyltransferase (EC 2.3.1.79), encoded by 525367.9.peg.799.
- phosphate + alpha,alpha-Trehalose 6-phosphate <-> D-Glucose 6-phosphate + D-Glucose 1-phosphate in the cytosol. trehalose 6-phosphate:phosphate b-D-glucosyltransferase, encoded by 525367.9.peg.1220.

Subsystem: Starch and sucrose metabolism